EMBL GEMs Inquilinus limosus DSM 16000: Cofactor and Prosthetic Group Biosynthesis
Organism: Inquilinus limosus DSM 16000
141 reactions and 133 genes.
The model file names no subsystems; reactions are grouped by the subsystem or pathway that their identifiers have in BiGG, VMH, KEGG or MetaCyc, so a group may be only a fragment of its pathway.

1. Acyl-carrier protein synthase, EC 2.7.8.7
   Apoprotein + CoA → Acyl carrier protein + H+ + Adenosine 3',5'-bisphosphate  (cytosol)
   Genes: WP_051248439.1

2. 4-amino-4-deoxychorismate synthase, EC 2.6.1.85
   Chorismate + L-Glutamine → 4-amino-4-deoxychorismate + L-Glutamate  (cytosol)
   Genes: WP_026870248.1 and WP_026873899.1

3. 4-aminobenzoate synthase, EC 4.1.3.38
   4-amino-4-deoxychorismate → 4-Aminobenzoate + H+ + Pyruvate  (cytosol)
   Genes: WP_026872737.1 or WP_034851418.1

4. Dihydropteroate synthase, EC 2.5.1.15
   4-Aminobenzoate + 6-hydroxymethyl-dihydropterin pyrophosphate → Dihydropteroate + Diphosphate  (cytosol)
   Genes: WP_081688882.1

5. Dihydrofolate synthase, EC 6.3.2.17
   ATP + Dihydropteroate + L-Glutamate → ADP + 7,8-Dihydrofolate + H+ + Phosphate  (cytosol)
   Genes: WP_026871957.1

6. Dihydrofolate reductase, EC 1.5.1.3
   7,8-Dihydrofolate + H+ + NADPH ⇌ NADP+ + 5,6,7,8-Tetrahydrofolate  (cytosol)

7. Gamma-glutamylcysteine synthetase, EC 6.3.2.2
   ATP + L-Cysteine + L-Glutamate → ADP + Gamma-L-Glutamyl-L-cysteine + H+ + Phosphate  (cytosol)
   Genes: WP_026872911.1

8. Glutathione synthetase, EC 6.3.2.3
   ATP + Gamma-L-Glutamyl-L-cysteine + Glycine → ADP + Reduced glutathione + H+ + Phosphate  (cytosol)
   Genes: WP_026872274.1

9. Formaldehyde glutathione ligase (spontaneous), EC 4.4.1.22
   Formaldehyde + Reduced glutathione ⇌ Hydroxymethylglutathione  (cytosol)
   Genes: none (spontaneous)

10. Formaldehyde dehydrogenase, EC 1.1.1, 1.1.1.284
   Hydroxymethylglutathione + NAD+ ⇌ S-Formylglutathione + H+ + NADH  (cytosol)
   Genes: WP_026869692.1

11. S-Formylglutathione hydralase, EC 3.1.2.12
   S-Formylglutathione + H2O → Formate + Reduced glutathione + H+  (cytosol)
   Genes: WP_026869693.1

12. Glutathione oxidoreductase, EC 1.8.1.7
   Oxidized glutathione + H+ + NADPH ⇌ 2 Reduced glutathione + NADP+  (cytosol)
   Genes: WP_026870251.1

13. Glutamyl-tRNA synthetase, EC 6.1.1.24
   ATP + L-Glutamate + TRNA (Glu) → AMP + L-Glutamyl-tRNA(Glu) + Diphosphate  (cytosol)
   Genes: WP_026870326.1 or WP_026873889.1 or WP_034852627.1

14. Glutamyl-tRNA reductase, EC 1.2.1.70
   L-Glutamyl-tRNA(Glu) + H+ + NADPH → L-Glutamate 1-semialdehyde + NADP+ + TRNA (Glu)  (cytosol)

15. Glutamate-1-semialdehyde aminotransferase, EC 5.4.3.8
   L-Glutamate 1-semialdehyde ⇌ 5-Amino-4-oxopentanoate  (cytosol)
   Genes: WP_026873167.1 or WP_051249372.1 or WP_081688817.1

16. Porphobilinogen synthase, EC 4.2.1.24
   2 5-Amino-4-oxopentanoate → H+ + 2 H2O + Porphobilinogen  (cytosol)
   Genes: WP_034851564.1

17. Hydroxymethylbilane synthase, EC 4.3.1.8
   H2O + 4 Porphobilinogen → Hydroxymethylbilane + 4 Ammonium  (cytosol)
   Genes: WP_026871649.1

18. Uroporphyrinogen-III synthase, EC 4.2.1.75
   Hydroxymethylbilane → H2O + Uroporphyrinogen III  (cytosol)
   Genes: WP_026871341.1

19. Uroporphyrinogen methyltransferase, EC 2.1.1.107
   2 S-Adenosyl-L-methionine + Uroporphyrinogen III → 2 S-Adenosyl-L-homocysteine + Dihydrosirohydrochlorin + H+  (cytosol)
   Genes: WP_026871341.1 or WP_081688900.1

20. Sirohydrochlorin dehydrogenase (NAD), EC 1.3.1.76
   Dihydrosirohydrochlorin + NAD+ → H+ + NADH + Sirohydrochlorin  (cytosol)
   Genes: WP_026871341.1 or WP_081688900.1

21. Sirohydrochlorin ferrochelatase, EC 4.99.1.4
   Fe2+ + Sirohydrochlorin → 3 H+ + Siroheme  (cytosol)
   Genes: WP_026871341.1 or WP_081688900.1

22. Uroporphyrinogen decarboxylase (uroporphyrinogen III), EC 4.1.1.37
   4 H+ + Uroporphyrinogen III → 4 CO2 + Coproporphyrinogen III  (cytosol)
   Genes: WP_051249334.1

23. Coproporphyrinogen oxidase (O2 required), EC 1.3.3.3
   Coproporphyrinogen III + 2 H+ + O2 → 2 CO2 + 2 H2O + Protoporphyrinogen IX  (cytosol)
   Genes: WP_026869232.1 or WP_026874007.1

24. Protoporphyrinogen oxidase (aerobic), EC 1.3.3.4
   1.5 O2 + Protoporphyrinogen IX → 3 H2O + Protoporphyrin  (cytosol)
   Genes: WP_026873260.1 or WP_081688931.1

25. Ferrochelatase, EC 4.99.1.1
   Fe2+ + Protoporphyrin → 2 H+ + Protoheme  (cytosol)
   Genes: WP_051248652.1

26. Heme O synthase, EC 2.5.1.-
   Farnesyl diphosphate + H2O + Protoheme → Heme O + Diphosphate  (cytosol)
   Genes: WP_026869299.1

27. Oxygen Independent coproporphyrinogen-III oxidase, EC 1.3.99.22
   2 S-Adenosyl-L-methionine + Coproporphyrinogen III → 2 CO2 + 2 5'-Deoxyadenosine + 2 L-Methionine + Protoporphyrinogen IX  (cytosol)
   Genes: WP_026869232.1

28. 5'-deoxyadenosine nuclosidase
   5'-Deoxyadenosine + H2O → 5'-deoxyribose + Adenine  (cytosol)

29. O-Phospho-4-hydroxy-L-threonine:2-oxoglutarate aminotransferase, EC 2.6.1.52
   L-Glutamate + 2-Oxo-3-hydroxy-4-phosphobutanoate ⇌ 2-Oxoglutarate + O-Phospho-4-hydroxy-L-threonine  (cytosol)

30. 4-Hydroxy-L-threonine synthase, EC 4.2.3.1
   H2O + O-Phospho-4-hydroxy-L-threonine → 4-Hydroxy-L-threonine + Phosphate  (cytosol)
   Genes: WP_026869852.1 or WP_026873711.1

31. S-adenosylmethione:2-demthylmenaquinole methyltransferase (menaquinone 8), EC 2.1.1.163
   2-Demethylmenaquinol 8 + S-Adenosyl-L-methionine → S-Adenosyl-L-homocysteine + H+ + Menaquinol 8  (cytosol)
   Genes: WP_026870870.1 or WP_034853915.1

32. 4-amino-2-methyl-5-phosphomethylpyrimidine synthetase
   5-amino-1-(5-phospho-D-ribosyl)imidazole + H2O → 4-Amino-2-methyl-5-phosphomethylpyrimidine + 2 Formate + 4 H+  (cytosol)
   Genes: WP_026869848.1

33. Phosphomethylpyrimidine kinase, EC 2.7.4.7
   4-Amino-2-methyl-5-phosphomethylpyrimidine + ATP → 2-Methyl-4-amino-5-hydroxymethylpyrimidine diphosphate + ADP  (cytosol)
   Genes: WP_026868547.1 or WP_051249280.1

34. Thiamine-phosphate diphosphorylase, EC 2.5.1.3
   2-Methyl-4-amino-5-hydroxymethylpyrimidine diphosphate + 4-Methyl-5-(2-phosphoethyl)-thiazole + H+ → Diphosphate + Thiamin monophosphate  (cytosol)
   Genes: WP_034850331.1 or WP_051249280.1

35. Thiamine-phosphate kinase, EC 2.7.4.16
   ATP + Thiamin monophosphate → ADP + Thiamine diphosphate  (cytosol)
   Genes: WP_026870459.1

36. 4-amino-2-methyl-5-phosphomethylpyrimidine synthetase
   5-amino-1-(5-phospho-D-ribosyl)imidazole + H2O + NAD+ → 4-Amino-2-methyl-5-phosphomethylpyrimidine + 2 Formate + 3 H+ + NADH  (cytosol)
   Genes: WP_026869848.1

37. L-aspartate oxidase, EC 1.5.99
   L-Aspartate + Fumarate → H+ + Iminoaspartate + Succinate  (cytosol)
   Genes: WP_051249111.1

38. Quinolinate synthase, EC 2.5.1.72
   Dihydroxyacetone phosphate + Iminoaspartate → 2 H2O + Phosphate + Quinolinate  (cytosol)
   Genes: WP_026872471.1

39. Nicotinate-nucleotide diphosphorylase (carboxylating), EC 2.4.2.19
   2 H+ + 5-Phospho-alpha-D-ribose 1-diphosphate + Quinolinate → CO2 + Nicotinate D-ribonucleotide + Diphosphate  (cytosol)
   Genes: WP_034852957.1

40. Biotin synthase (ala-L producing)
   L-Cysteine + Dethiobiotin → L-Alanine + Biotin + 2 H+  (cytosol)
   Genes: WP_026870173.1

41. Alanine transaminase
   L-Alanine + Pyridoxal 5'-phosphate → Pyridoxamine 5'-phosphate + Pyruvate  (cytosol)
   Genes: WP_026870464.1

42. Pyridoxamine 5'-phosphate oxidase, EC 1.4.3.5
   H2O + O2 + Pyridoxamine 5'-phosphate → Hydrogen peroxide + Ammonium + Pyridoxal 5'-phosphate  (cytosol)
   Genes: WP_081688609.1

43. D-alanine transaminase
   D-Alanine + Pyridoxal 5'-phosphate → Pyridoxamine 5'-phosphate + Pyruvate  (cytosol)
   Genes: WP_026870464.1

44. Pyridoxal 5-phosphate phosphatase, EC 3.1.3.74
   H2O + Pyridoxal 5'-phosphate → Phosphate + Pyridoxal  (cytosol)
   Genes: WP_026873820.1 or WP_081688530.1

45. Pyridoxal kinase, EC 2.7.1.35
   ATP + Pyridoxal → ADP + H+ + Pyridoxal 5'-phosphate  (cytosol)
   Genes: WP_081688530.1

46. Biotin synthase, EC 2.8.1.6
   Dethiobiotin + 2 Sulfur ⇌ Biotin + Hydrogen sulfide  (cytosol)

47. Biotin synthase, EC 2.8.1.6
   S-Adenosyl-L-methionine + Dethiobiotin + Sulfur → Biotin + 5'-Deoxyadenosine + H+ + L-Methionine  (cytosol)
   Genes: WP_026870173.1

48. Cyclic pyranopterin monophosphate synthase, EC 4.1.99.18
   GTP + H2O → Cyclic pyranopterin monophosphate + Diphosphate  (cytosol)
   Genes: WP_026873985.1 and WP_081689243.1

49. Molybdopterin synthase
   Cyclic pyranopterin monophosphate + Cu2+ + 2 MoaD Protein with thiocarboxylate → 5 H+ + 2 MoaD Protein with carboxylate + Molybdopterin  (cytosol)
   Genes: WP_026870909.1 and WP_026870910.1

50. Molybdopterin synthase sulfurylase
   ATP + H+ + MoaD Protein with carboxylate → MoaD Protein with bound AMP + Diphosphate  (cytosol)

51. MoaD sulfuration (nadh, assumed)
   IscS with bound sulfur + MoaD Protein with bound AMP + NADH → AMP + IscS sulfur acceptor protein + MoaD Protein with thiocarboxylate + NAD+  (cytosol)
   Genes: WP_026870910.1 and WP_034851777.1

52. ISC Cysteine desulfuration
   L-Cysteine + IscS sulfur acceptor protein → L-Alanine + IscS with bound sulfur  (cytosol)
   Genes: WP_034851777.1

53. Thiazole phosphate synthesis
   ATP + Dehydroglycine + 1-deoxy-D-xylulose 5-phosphate + H+ + IscS with bound sulfur + NADPH → 4-Methyl-5-(2-phosphoethyl)-thiazole + AMP + CO2 + 2 H2O + IscS sulfur acceptor protein + NADP+ + Diphosphate  (cytosol)

54. Molybdopterin adenylyltransferase, EC 2.7.7.75
   ATP + H+ + Molybdopterin → Adenylated molybdopterin + Diphosphate  (cytosol)
   Genes: WP_026868603.1

55. Bis-molybdenum cofactor synthase
   Molybdenum cofactor + Adenylated molybdopterin → AMP + Bis-molybdenum cofactor + Cu2+  (cytosol)
   Genes: WP_026870911.1 or WP_026873895.1

56. Bis-molybdopterin guanine dinucleotide synthase (single GDP)
   Bis-molybdenum cofactor + GTP + H+ → Bis-molybdopterin mono-guanine dinucleotide + Diphosphate  (cytosol)
   Genes: WP_026873987.1 or (WP_026873987.1 and WP_034851870.1)

57. Bis-molybdopterin guanine dinucleotide synthase
   Bis-molybdopterin mono-guanine dinucleotide + GTP + H+ → Bis-molybdopterin guanine dinucleotide + Diphosphate  (cytosol)
   Genes: WP_026873987.1 or (WP_026873987.1 and WP_034851870.1)

58. Molybdenum cofactor synthase
   2 H+ + Molybdate + Adenylated molybdopterin → AMP + Cu2+ + H2O + Molybdenum cofactor  (cytosol)
   Genes: WP_026870911.1 or WP_026873895.1

59. 3,4-Dihydroxy-2-butanone-4-phosphate synthase, EC 4.1.99.12
   D-Ribulose 5-phosphate → 3,4-dihydroxy-2-butanone 4-phosphate + Formate + H+  (cytosol)
   Genes: WP_026870461.1 or WP_051248317.1

60. Riboflavin synthase, EC 2.5.1.78
   4-(1-D-Ribitylamino)-5-aminouracil + 3,4-dihydroxy-2-butanone 4-phosphate → 6,7-Dimethyl-8-(1-D-ribityl)lumazine + 2 H2O + Phosphate  (cytosol)
   Genes: WP_051248365.1 or (WP_026869294.1 and WP_026870462.1)

61. Riboflavin synthase, EC 2.5.1.9
   2 6,7-Dimethyl-8-(1-D-ribityl)lumazine → 4-(1-D-Ribitylamino)-5-aminouracil + Riboflavin  (cytosol)
   Genes: WP_026870462.1 or WP_051248365.1 or (WP_026869294.1 and WP_026870462.1)

62. Riboflavin kinase, EC 2.7.1.26
   ATP + Riboflavin → ADP + FMN + H+  (cytosol)
   Genes: WP_026868420.1 or WP_064742262.1

63. FMN adenylyltransferase, EC 2.7.7.2
   ATP + FMN + H+ → FAD + Diphosphate  (cytosol)
   Genes: WP_026868420.1

64. FMN reductase, EC 1.5.1.42
   FMN + H+ + NADH → Reduced FMN + NAD+  (cytosol)
   Genes: WP_026868521.1 or WP_026871478.1 or WP_026874065.1

65. FMN reductase, EC 1.5.1.39
   FMN + H+ + NADPH → Reduced FMN + NADP+  (cytosol)
   Genes: WP_026868521.1 or WP_026871478.1

66. 1,4-dihydroxy-2-napthoyl-CoA synthase
   H+ + O-Succinylbenzoyl-CoA → 1,4-dihydroxy-2-napthoyl-CoA + H2O  (cytosol)

67. 1,4-dihydroxy-2-napthoyl-CoA thioesterase
   1,4-dihydroxy-2-napthoyl-CoA + H2O → CoA + 1,4-Dihydroxy-2-naphthoate + H+  (cytosol)
   Genes: WP_034852064.1

68. 1,4-dihydroxy-2-naphthoate octaprenyltransferase
   1,4-Dihydroxy-2-naphthoate + All-trans-Octaprenyl diphosphate → 2-Demethylmenaquinone 8 + CO2 + H+ + Diphosphate  (cytosol)

69. S-adenosylmethione:2-demethylmenaquinone methyltransferase
   2-Demethylmenaquinone 8 + S-Adenosyl-L-methionine → S-Adenosyl-L-homocysteine + H+ + Menaquinone 8  (cytosol)
   Genes: WP_026869976.1 or WP_026870870.1 or WP_026873722.1

70. 1-Deoxy-D-xylulose kinase, EC 2.7.1
   ATP + 1-deoxy-D-xylulose → ADP + 1-deoxy-D-xylulose 5-phosphate + H+  (cytosol)
   Genes: WP_026874089.1

71. 1-deoxy-D-xylulose reductoisomerase, EC 1.1.1.267
   1-deoxy-D-xylulose 5-phosphate + H+ + NADPH → 2-C-methyl-D-erythritol 4-phosphate + NADP+  (cytosol)
   Genes: WP_026873879.1

72. 2-C-methyl-D-erythritol 4-phosphate cytidylyltransferase, EC 2.7.7.60
   2-C-methyl-D-erythritol 4-phosphate + CTP + H+ → 4-(cytidine 5'-diphospho)-2-C-methyl-D-erythritol + Diphosphate  (cytosol)
   Genes: WP_026870613.1

73. 4-(cytidine 5'-diphospho)-2-C-methyl-D-erythritol kinase, EC 2.7.1.148
   4-(cytidine 5'-diphospho)-2-C-methyl-D-erythritol + ATP → 2-phospho-4-(cytidine 5'-diphospho)-2-C-methyl-D-erythritol + ADP + H+  (cytosol)
   Genes: WP_051249134.1

74. 2-C-methyl-D-erythritol 2,4-cyclodiphosphate synthase, EC 4.6.1.12
   2-phospho-4-(cytidine 5'-diphospho)-2-C-methyl-D-erythritol → 2-C-methyl-D-erythritol 2,4-cyclodiphosphate + CMP  (cytosol)
   Genes: WP_026870613.1

75. 2C-methyl-D-erythritol 2,4 cyclodiphosphate dehydratase
   2-C-methyl-D-erythritol 2,4-cyclodiphosphate + NADH → 1-hydroxy-2-methyl-2-(E)-butenyl 4-diphosphate + H2O + NAD+  (cytosol)
   Genes: WP_026873171.1

76. 1-hydroxy-2-methyl-2-(E)-butenyl 4-diphosphate reductase (dmpp), EC 1.17.1.2
   H+ + 1-hydroxy-2-methyl-2-(E)-butenyl 4-diphosphate + NADH → Dimethylallyl diphosphate + H2O + NAD+  (cytosol)
   Genes: WP_026870148.1 or WP_026871948.1

77. Dimethylallyltranstransferase, EC 2.5.1.1
   Dimethylallyl diphosphate + Isopentenyl diphosphate → Geranyl diphosphate + Diphosphate  (cytosol)
   Genes: WP_051248847.1 or WP_081688767.1

78. Geranyltranstransferase, EC 2.5.1.10
   Geranyl diphosphate + Isopentenyl diphosphate → Farnesyl diphosphate + Diphosphate  (cytosol)
   Genes: WP_051248285.1 or WP_051248847.1 or WP_081688767.1

79. Octaprenyl pyrophosphate synthase, EC 2.5.1.90
   Farnesyl diphosphate + 5 Isopentenyl diphosphate → All-trans-Octaprenyl diphosphate + 5 Diphosphate  (cytosol)
   Genes: WP_081688767.1

80. Hydroxybenzoate octaprenyltransferase, EC 2.5.1.39
   4-Hydroxybenzoate + All-trans-Octaprenyl diphosphate → 3-Octaprenyl-4-hydroxybenzoate + Diphosphate  (cytosol)
   Genes: WP_026868365.1

81. Octaprenyl-hydroxybenzoate decarboxylase, EC 4.1.1.98
   3-Octaprenyl-4-hydroxybenzoate + H+ → 2-Octaprenylphenol + CO2  (cytosol)

82. 2-Octaprenylphenol hydroxylase
   2-Octaprenylphenol + 0.5 O2 → 2-Octaprenyl-6-hydroxyphenol  (cytosol)
   Genes: WP_026868859.1

83. Undecaprenyl diphosphate synthase, EC 2.5.1, 2.5.1.31, 2.5.1.
   Farnesyl diphosphate + 8 Isopentenyl diphosphate → 8 Diphosphate + Undecaprenyl diphosphate  (cytosol)
   Genes: WP_026873877.1

84. 1-hydroxy-2-methyl-2-(E)-butenyl 4-diphosphate reductase (ipdp), EC 1.17.1.2
   H+ + 1-hydroxy-2-methyl-2-(E)-butenyl 4-diphosphate + NADH → H2O + Isopentenyl diphosphate + NAD+  (cytosol)
   Genes: WP_026870148.1 or WP_026871948.1

85. Thiazole phosphate synthesis
   ATP + L-Cysteine + 1-deoxy-D-xylulose 5-phosphate + L-Tyrosine → 4-Methyl-5-(2-phosphoethyl)-thiazole + L-Alanine + AMP + CO2 + H+ + H2O + Diphosphate + 4-Hydroxy-benzyl alcohol  (cytosol)
   Genes: WP_026868448.1 or WP_026870459.1 or WP_081688500.1

86. Erythrose 4-phosphate dehydrogenase, EC 1.2.1.72
   D-Erythrose 4-phosphate + H2O + NAD+ ⇌ 4-Phospho-D-erythronate + 2 H+ + NADH  (cytosol)
   Genes: WP_026871254.1

87. Erythronate 4-phosphate (4per) dehydrogenase, EC 1.1.1.290
   4-Phospho-D-erythronate + NAD+ ⇌ H+ + NADH + 2-Oxo-3-hydroxy-4-phosphobutanoate  (cytosol)
   Genes: WP_026871234.1

88. FAD reductase, EC 1.5.1.45
   FAD + H+ + NADH → FADH2 + NAD+  (cytosol)
   Genes: WP_051248337.1

89. GDP diphosphokinase, EC 2.7.6.5
   ATP + GDP → AMP + H+ + Guanosine 3',5'-bis(diphosphate)  (cytosol)
   Genes: WP_026870483.1

90. Guanosine-3',5'-bis(diphosphate) 3'-diphosphatase, EC 3.1.7.2
   H2O + Guanosine 3',5'-bis(diphosphate) → GDP + Diphosphate  (cytosol)
   Genes: WP_026870483.1

91. Glutathione hydralase (periplasmic), EC 3.4.19, 3.4.19.13
   Reduced glutathione + H2O → Cys-Gly + L-Glutamate  (periplasm)
   Genes: WP_026872911.1 or WP_034851633.1

92. GTP cyclohydrolase I, EC 3.5.4.16
   GTP + H2O → 2-Amino-4-hydroxy-6-(erythro-1,2,3-trihydroxypropyl)dihydropteridine triphosphate + Formate + H+  (cytosol)
   Genes: WP_026871283.1 or WP_081689149.1

93. Dihydroneopterin triphosphate pyrophosphatase, EC 3.6.1.67
   2-Amino-4-hydroxy-6-(erythro-1,2,3-trihydroxypropyl)dihydropteridine triphosphate + H2O → Dihydroneopterin monophosphate + H+ + Diphosphate  (cytosol)
   Genes: WP_026868921.1 or WP_026870216.1 or WP_026870721.1 or WP_026871261.1 or WP_026872658.1 or WP_026872789.1

94. Dihydroneopterin monophosphate dephosphorylase, EC 3.6.1.-
   Dihydroneopterin monophosphate + H2O → Dihydroneopterin + Phosphate  (cytosol)
   Genes: WP_026868921.1 or WP_026870721.1 or WP_081688561.1

95. Dihydroneopterin aldolase reversible, EC 4.1.2.25
   Dihydroneopterin ⇌ 6-hydroxymethyl dihydropterin + Glycolaldehyde  (cytosol)
   Genes: WP_026870719.1

96. 6-hydroxymethyl-dihydropterin pyrophosphokinase, EC 2.7.6.3
   6-hydroxymethyl dihydropterin + ATP → 6-hydroxymethyl-dihydropterin pyrophosphate + AMP + H+  (cytosol)
   Genes: WP_026868425.1

97. GTP cyclohydrolase II (25drapp), EC 3.5.4.25
   GTP + 3 H2O → 2,5-Diamino-6-(ribosylamino)-4-(3H)-pyrimidinone 5'-phosphate + Formate + 2 H+ + Diphosphate  (cytosol)
   Genes: WP_026870461.1

98. Diaminohydroxyphosphoribosylaminopryrimidine deaminase (25drapp), EC 3.5.4.26
   2,5-Diamino-6-(ribosylamino)-4-(3H)-pyrimidinone 5'-phosphate + H+ + H2O → 5-Amino-6-(5'-phosphoribosylamino)uracil + Ammonium  (cytosol)
   Genes: WP_051248316.1

99. 5-amino-6-(5-phosphoribosylamino)uracil reductase, EC 1.1.1.193
   5-Amino-6-(5'-phosphoribosylamino)uracil + H+ + NADPH → 5-Amino-6-(5'-phosphoribitylamino)uracil + NADP+  (cytosol)
   Genes: WP_051248316.1

100. Pyrimidine phosphatase, EC 3.1.3.-
   5-Amino-6-(5'-phosphoribitylamino)uracil + H2O → 4-(1-D-Ribitylamino)-5-aminouracil + Phosphate  (cytosol)

101. GTP diphosphokinase, EC 2.7.6.5
   ATP + GTP → AMP + Guanosine 3'-diphosphate 5'-triphosphate + H+  (cytosol)
   Genes: WP_026870483.1

102. Guanosine 3'-diphosphate 5'-triphosphate 3'-diphosphatase, EC 3.1.7.2
   Guanosine 3'-diphosphate 5'-triphosphate + H2O → GTP + Diphosphate  (cytosol)
   Genes: WP_026870483.1

103. Guanosine-5'-triphosphate,3'-diphosphate diphosphatase, EC 3.6.1.40
   Guanosine 3'-diphosphate 5'-triphosphate + H2O → H+ + Phosphate + Guanosine 3',5'-bis(diphosphate)  (cytosol)
   Genes: WP_081688798.1

104. Hydroxyethylthiazole kinase, EC 2.7.1.50
   4-Methyl-5-(2-hydroxyethyl)-thiazole + ATP → 4-Methyl-5-(2-phosphoethyl)-thiazole + ADP + H+  (cytosol)

105. Hydroxymethylpyrimidine kinase (ATP), EC 2.7.1.49
   4-Amino-5-hydroxymethyl-2-methylpyrimidine + ATP → 4-Amino-2-methyl-5-phosphomethylpyrimidine + ADP + H+  (cytosol)
   Genes: WP_026868547.1 or WP_051249280.1 or WP_081688530.1

106. Isochorismate synthase, EC 5.4.4.2
   Chorismate ⇌ Isochorismate  (cytosol)

107. Isochorismatase, EC 3.3.2.1
   H2O + Isochorismate → 2,3-Dihydro-2,3-dihydroxybenzoate + Pyruvate  (cytosol)

108. 2,3-dihydro-2,3-dihydroxybenzoate dehydrogenase, EC 1.3.1.28
   2,3-Dihydro-2,3-dihydroxybenzoate + NAD+ ⇌ 2,3-Dihydroxybenzoate + H+ + NADH  (cytosol)
   Genes: WP_026868595.1 or WP_026869246.1

109. 2,3-dihydroxybenzoate adenylate synthase, EC 2.7.7.58
   2,3-Dihydroxybenzoate + ATP + H+ → (2,3-Dihydroxybenzoyl)adenylate + Diphosphate  (cytosol)

110. Enterochelin synthase
   3 (2,3-Dihydroxybenzoyl)adenylate + 3 L-seryl-AMP → 6 AMP + Enterochelin + 9 H+  (cytosol)
   Genes: WP_026873021.1

111. Lipoyl(octanoyl) transferase
   H+ + Octanoyl-ACP (n-C8:0ACP) → Acyl carrier protein + Octanoate (protein bound)  (cytosol)
   Genes: WP_081688992.1

112. Lipoate synthase
   [4Fe-4S] iron-sulfur cluster + 2 S-Adenosyl-L-methionine + H+ + NAD+ + Octanoate (protein bound) → [2Fe-2S] iron-sulfur cluster + 2 5'-Deoxyadenosine + 2 Fe2+ + Lipoate (protein bound) + 2 L-Methionine + NADH  (cytosol)
   Genes: WP_026870618.1

113. Biotin synthase
   [2Fe-2S] iron-sulfur cluster + S-Adenosyl-L-methionine + Dethiobiotin → [2Fe-1S] desulfurated iron-sulfur cluster + Biotin + 5'-Deoxyadenosine + H+ + L-Methionine  (cytosol)
   Genes: WP_026870173.1

114. SUF [2Fe-2S] regeneration
   [2Fe-1S] desulfurated iron-sulfur cluster + ATP + H2O + SufBCD scaffold complex + SufSE with bound sulfur → ADP + 5 H+ + Phosphate + SufBCD with bound [2Fe-2S] cluster + SufSE sulfur acceptor complex  (cytosol)
   Genes: WP_026870537.1 and WP_026870538.1 and WP_026870539.1 and WP_034851590.1 and WP_051248378.1

115. SUF [2Fe-2S] Synthesis II
   ATP + FADH2 + 2 Fe2+ + H2O + SufBCD with bound [2Fe-2S] cluster + 2 SufSE with bound sulfur → ADP + FAD + 7 H+ + Phosphate + SufBCD with two bound [2Fe-2S] clusters + 2 SufSE sulfur acceptor complex  (cytosol)

116. SUF [4Fe-4S] Reduction
   FADH2 + 2 H+ + SufBCD with two bound [2Fe-2S] clusters → FAD + SufBCD with bound [4Fe-4S] cluster  (cytosol)
   Genes: WP_026870537.1 and WP_026870538.1 and WP_026870539.1

117. SUF [4Fe-4S] Transfer
   4 H+ + SufBCD with bound [4Fe-4S] cluster → [4Fe-4S] iron-sulfur cluster + SufBCD scaffold complex  (cytosol)

118. SUF Cysteine desulfuration
   L-Cysteine + SufSE sulfur acceptor complex → L-Alanine + SufSE with bound sulfur  (cytosol)
   Genes: WP_034851590.1 and WP_051248378.1

119. 3-methyl-2-oxobutanoate hydroxymethyltransferase, EC 2.1.2.11
   3-Methyl-2-oxobutanoate + H2O + 5,10-Methylenetetrahydrofolate → 2-Dehydropantoate + 5,6,7,8-Tetrahydrofolate  (cytosol)
   Genes: WP_026869350.1

120. 2-dehydropantoate 2-reductase, EC 1.1.1.169
   2-Dehydropantoate + H+ + NADPH → NADP+ + (R)-Pantoate  (cytosol)
   Genes: WP_026871546.1 or WP_034850997.1

121. Pantothenate synthase, EC 6.3.2.1
   Beta-Alanine + ATP + (R)-Pantoate → AMP + H+ + (R)-Pantothenate + Diphosphate  (cytosol)
   Genes: WP_034850713.1

122. Pantothenate kinase, EC 2.7.1.33
   ATP + (R)-Pantothenate → D-4'-Phosphopantothenate + ADP + H+  (cytosol)
   Genes: WP_026870385.1 or WP_081689227.1

123. Phosphopantothenate-cysteine ligase, EC 6.3.2.5
   D-4'-Phosphopantothenate + CTP + L-Cysteine → N-((R)-4-Phosphopantothenoyl)-L-cysteine + CMP + H+ + Diphosphate  (cytosol)
   Genes: WP_034851835.1

124. Phosphopantothenoylcysteine decarboxylase, EC 4.1.1.36
   N-((R)-4-Phosphopantothenoyl)-L-cysteine + H+ → CO2 + Pantetheine 4'-phosphate  (cytosol)
   Genes: WP_034851835.1

125. Pantetheine-phosphate adenylyltransferase, EC 2.7.7.3
   ATP + H+ + Pantetheine 4'-phosphate → Dephospho-CoA + Diphosphate  (cytosol)
   Genes: WP_026871776.1

126. Dephospho-CoA kinase, EC 2.7.1.24
   ATP + Dephospho-CoA → ADP + CoA + H+  (cytosol)
   Genes: WP_026873266.1

127. NAD diphosphatase, EC 3.6.1.9
   H2O + NAD+ → AMP + 2 H+ + NMN  (cytosol)
   Genes: WP_026870927.1 or WP_026871584.1

128. Nicotinamide-nucleotide adenylyltransferase, EC 2.7.7.18
   ATP + H+ + NMN → NAD+ + Diphosphate  (cytosol)
   Genes: WP_051248427.1

129. NAD kinase, EC 2.7.1.23
   ATP + NAD+ → ADP + H+ + NADP+  (cytosol)
   Genes: WP_026873984.1

130. NAD nucleosidase, EC 3.5.1.-
   H2O + NAD+ → ADPribose + H+ + Nicotinamide  (cytosol)

131. Nicotinamidase, EC 3.5.1.19
   H2O + Nicotinamide → Nicotinate + Ammonium  (cytosol)
   Genes: WP_026870172.1 or WP_026870269.1 or WP_026873418.1

132. NAD synthase (nh3), EC 6.3.1.5
   ATP + Deamino-NAD+ + Ammonium → AMP + H+ + NAD+ + Diphosphate  (cytosol)
   Genes: WP_026871167.1

133. Nmn hydrolysis, EC 3.1.3.5
   H2O + NMN → Phosphate + N Ribosylnicotinamide C11H15N2O5  (extracellular space)
   Genes: WP_026872988.1

134. Pyridoxamine kinase, EC 2.7.1.35
   ATP + Pyridoxamine → ADP + H+ + Pyridoxamine 5'-phosphate  (cytosol)
   Genes: WP_081688530.1

135. Ribosylnicotinamide kinase, EC 2.7.1.22
   ATP + N Ribosylnicotinamide C11H15N2O5 → ADP + H+ + NMN  (cytosol)
   Genes: WP_026871157.1

136. (L-seryl)adenylate synthase
   ATP + H+ + L-Serine ⇌ Diphosphate + L-seryl-AMP  (cytosol)
   Genes: WP_026869105.1

137. Thiamine kinase, EC 2.7.1.89
   ATP + Thiamin → ADP + H+ + Thiamin monophosphate  (cytosol)

138. Tyrosine lyase, EC 4.1.99.19
   S-Adenosyl-L-methionine + NADPH + L-Tyrosine → P-Cresol + 5'-Deoxyadenosine + Dehydroglycine + H+ + L-Methionine + NADP+  (cytosol)
   Genes: WP_026868448.1

139. Pyridoxine 5'-phosphate oxidase, EC 1.4.3.5
   O2 + Pyridoxine 5'-phosphate → Hydrogen peroxide + Pyridoxal 5'-phosphate  (cytosol)
   Genes: WP_034850627.1 or WP_081688609.1

140. Pyridoxine 5-phosphate phosphatase, EC 3.1.3.74
   H2O + Pyridoxine 5'-phosphate → Phosphate + Pyridoxine  (cytosol)
   Genes: WP_026873820.1 or WP_081688530.1

141. Pyridoxine kinase, EC 2.7.1.35
   ATP + Pyridoxine → ADP + H+ + Pyridoxine 5'-phosphate  (cytosol)
   Genes: WP_081688530.1